Bacteroides eggerthii DSM 20697 (cgj-tang/MAMBO_MCMC_run): Alternate Carbon Metabolism
Organism: Bacteroides eggerthii DSM 20697
52 reactions and 65 genes.
The model file names no subsystems; reactions are grouped by the subsystem or pathway that their identifiers have in BiGG, VMH, KEGG or MetaCyc, so a group may be only a fragment of its pathway.

- (S)-propane-1,2-diol [extracellular] <=> (S)-propane-1,2-diol [cytosol]. S-Propane-1,2-diol facilitated transport, no gene assigned.
- H+ + (S)-lactaldehyde + NADH <=> (S)-propane-1,2-diol + NAD+ in the cytosol. lacaldehyde reductase (S-propane-1,2-diol forming) (EC 1.1.1.77), encoded by 0000000.0.peg.2628.
- D-ribulose 5-phosphate(2-) <=> D-Arabinose 5-phosphate in the cytosol. arabinose-5-phosphate isomerase (EC 5.3.1.13), encoded by 0000000.0.peg.3142.
- N-acetylneuraminate => N-acetyl-D-mannosamine + pyruvate in the cytosol. N-Acetylneuraminate lyase (EC 4.1.3.3), encoded by 0000000.0.peg.1917.
- N-acetyl-D-glucosamine 6-phosphate(2-) + H2O => acetate + D-Glucosamine 6-phosphate in the cytosol. N-acetylglucosamine-6-phosphate deacetylase (EC 3.5.1.25), encoded by 0000000.0.peg.1738 or 0000000.0.peg.2008.
- D-Glucosamine 6-phosphate + H2O => D-Fructose 6-phosphate + Ammonium in the cytosol. glucosamine-6-phosphate deaminase (EC 3.5.99.6), encoded by 0000000.0.peg.1074 or 0000000.0.peg.1579 or 0000000.0.peg.1737.
- D-Mannose 6-phosphate <=> D-Fructose 6-phosphate in the cytosol. mannose-6-phosphate isomerase (EC 5.3.1.8), encoded by 0000000.0.peg.1175.
- methanol + NAD+ <=> formaldehyde + H+ + NADH in the cytosol. alcohol dehydrogenase (methanol) (EC 1.1.1.1), no gene assigned.
- D-Glyceraldehyde + H+ + NADH <=> Glycerol + NAD+ in the cytosol. alcohol dehydrogenase (glycerol) (EC 1.1.1.1), encoded by 0000000.0.peg.2401.
- butanol + NAD+ <=> Butanal + H+ + NADH in the cytosol. alcohol dehydrogenase (butanol) (EC 1.1.1.-), encoded by 0000000.0.peg.3277.
- D-Altronate => 2-Dehydro-3-deoxy-D-gluconate + H2O in the cytosol. altronate hydrolase (EC 4.2.1.7), encoded by 0000000.0.peg.1406.
- 2-Dehydro-3-deoxy-D-gluconate + ATP => 2-Dehydro-3-deoxy-D-gluconate 6-phosphate + ADP + H+ in the cytosol. 2-dehydro-3-deoxygluconokinase (EC 2.7.1.178, 2.7.1.45), encoded by 0000000.0.peg.1408.
- L-arabinose <=> L-Ribulose in the cytosol. L-arabinose isomerase (EC 5.3.1.4), encoded by 0000000.0.peg.1158.
- ATP + L-Ribulose => ADP + H+ + L-Ribulose 5-phosphate in the cytosol. L-ribulokinase (L-ribulose) (EC 2.7.1.16), encoded by 0000000.0.peg.1157.
- L-Ribulose 5-phosphate <=> D-xylulose 5-phosphate(2-) in the cytosol. L-ribulose-phosphate 4-epimerase (EC 5.1.3.4), encoded by 0000000.0.peg.1159.
- ATP + 2-deoxy-D-ribose => 2-deoxy-D-ribose 5-phosphate(2-) + ADP + H+ in the cytosol. Deoxyribokinase (EC 2.7.1.15), encoded by 0000000.0.peg.1280 or 0000000.0.peg.2826.
- L-fucose <=> L-fuculose in the cytosol. L-fucose isomerase (EC 5.3.1.25), encoded by 0000000.0.peg.2986.
- Glycerol 3-phosphate + NADP+ <=> Dihydroxyacetone phosphate + H+ + NADPH in the cytosol. glycerol-3-phosphate dehydrogenase (NADP) (EC 1.1.1.94), encoded by 0000000.0.peg.209.
- Dihydroxyacetone phosphate + H2O => glycerone + phosphate in the cytosol. alkaline phosphatase (EC 3.1.3.1), encoded by 0000000.0.peg.3341 or 0000000.0.peg.987.
- L-Rhamnulose 1-phosphate <=> Dihydroxyacetone phosphate + (S)-lactaldehyde in the cytosol. Rhamnulose-1-phosphate aldolase (EC 4.1.2.19), encoded by 0000000.0.peg.2627.
- D-glucuronate <=> D-Fructuronate in the cytosol. glucuronate isomerase (D-glucuronate) (EC 5.3.1.12), encoded by 0000000.0.peg.2247.
- D-Mannonate + NAD+ <=> D-Fructuronate + H+ + NADH in the cytosol. Mannonate oxidoreductase (EC 1.1.1.57), encoded by 0000000.0.peg.1531 or 0000000.0.peg.3146.
- D-Galacturonate <=> D-Tagaturonate in the cytosol. glucuronate isomerase (D-galacturonate) (EC 5.3.1.12), encoded by 0000000.0.peg.2247.
- D-Altronate + NAD+ <=> H+ + NADH + D-Tagaturonate in the cytosol. tagaturonate reductase (EC 1.1.1.58), encoded by 0000000.0.peg.2249.
- ATP + D-Mannose => ADP + H+ + D-Mannose 6-phosphate in the cytosol. hexokinase (D-mannose:ATP) (EC 2.7.1.7), no gene assigned.
- D-Mannose 1-phosphate <=> D-Mannose 6-phosphate in the cytosol. phosphomannomutase (EC 5.4.2.8), encoded by 0000000.0.peg.142.
- H2O + Lactose => D-Galactose + D-glucose in the cytosol. b-galactosidase (EC 3.2.1.23), encoded by 0000000.0.peg.1085 or 0000000.0.peg.1899 or 0000000.0.peg.2344 or 0000000.0.peg.2680 or 0000000.0.peg.3059 or 0000000.0.peg.3067 or 0000000.0.peg.570 or (0000000.0.peg.579 and 0000000.0.peg.580) or 0000000.0.peg.584 or 0000000.0.peg.659 or 0000000.0.peg.951.
- D-glucose <=> D-Fructose in the cytosol. xylose isomerase (EC 5.3.1.5), encoded by 0000000.0.peg.2228.
- ATP + D-Fructose => ADP + D-Fructose 6-phosphate + H+ in the cytosol. hexokinase (D-fructose:ATP) (EC 2.7.1.1), encoded by 0000000.0.peg.3141.
- H2O + maltotriose => D-glucose + Maltose in the cytosol. Maltodextrin glucosidase (maltotriose) (EC 3.2.1.20), no gene assigned.
- Maltose + maltotriose => D-glucose + Maltotetraose in the cytosol. Amylomaltase (maltotriose) (EC 2.4.1.25), encoded by 0000000.0.peg.175.
- Maltose + Maltotetraose => D-glucose + maltopentaose in the cytosol. Amylomaltase (maltotetraose) (EC 2.4.1.25), encoded by 0000000.0.peg.175.
- Maltose + maltopentaose => D-glucose + Maltohexaose in the cytosol. Amylomaltase (maltopentaose) (EC 2.4.1.25), encoded by 0000000.0.peg.175.
- Maltose + Maltohexaose => D-glucose + maltoheptaose in the cytosol. Amylomaltase (maltohexaose) (EC 2.4.1.25), encoded by 0000000.0.peg.175.
- Acetyl-CoA + Maltose <=> Acetyl-maltose + CoA in the cytosol. maltose O-acetyltransferase (EC 2.3.1.79), encoded by 0000000.0.peg.29.
- (R)-methylmalonyl-CoA(5-) <=> (S)-methylmalonyl-CoA(5-) in the cytosol. methylmalonyl-CoA epimerase (EC 5.1.99.1), encoded by 0000000.0.peg.1122.
- H+ + (S)-methylmalonyl-CoA(5-) => CO2 + Propanoyl-CoA in the cytosol. Methylmalonyl-CoA decarboxylase (EC 4.1.1.9), encoded by 0000000.0.peg.1118 and 0000000.0.peg.1121.
- phosphate + Propanoyl-CoA => CoA + Propanoyl phosphate in the cytosol. Phosphate acetyltransferase (EC 2.3.1.8), encoded by 0000000.0.peg.3324.
- ADP + Propanoyl phosphate <=> ATP + propionate in the cytosol. Propionate kinase (EC 2.7.2.1), encoded by 0000000.0.peg.3325.
- D-Mannonate => 2-Dehydro-3-deoxy-D-gluconate + H2O in the cytosol. D-mannonate hydrolyase (EC 4.2.1.8), encoded by 0000000.0.peg.1532 or 0000000.0.peg.3145.
- 2-Oxobutanoate + CoA => Formate + Propanoyl-CoA in the cytosol. 2-Oxobutanoate formate lyase (EC 2.3.1.54), encoded by 0000000.0.peg.1235.
- ATP + D-Tagatose 6-phosphate => ADP + H+ + D-Tagatose 1,6-biphosphate in the cytosol. Phosphofructokinase (EC 2.7.1.11), encoded by 0000000.0.peg.278 or 0000000.0.peg.3176.
- 2-phosphonatoglycolate(3-) + H2O => glycolate + phosphate in the cytosol. Phosphoglycolate phosphatase (EC 3.1.3.18), encoded by 0000000.0.peg.1567 or 0000000.0.peg.919.
- ATP + D-ribose => ADP + H+ + alpha-D-Ribose 5-phosphate in the cytosol. ribokinase (EC 2.7.1.15), encoded by 0000000.0.peg.1280 or 0000000.0.peg.2826.
- L-Rhamnose <=> L-Rhamnulose in the cytosol. L-rhamnose isomerase (EC 5.3.1.14), encoded by 0000000.0.peg.3411.
- ATP + L-Rhamnulose => ADP + H+ + L-Rhamnulose 1-phosphate in the cytosol. rhamnulokinase (EC 2.7.1.5), encoded by 0000000.0.peg.3410.
- 2-Hydroxy-3-oxopropanoate + H+ + NADH <=> D-glycerate + NAD+ in the cytosol. tartronate semialdehyde reductase (EC 1.1.1.60), no gene assigned.
- UDPglucose <=> UDP-D-galactose(2-) in the cytosol. UDPglucose 4-epimerase (EC 5.1.3.2), encoded by 0000000.0.peg.1197 or 0000000.0.peg.1202 or 0000000.0.peg.2162 or 0000000.0.peg.2386 or 0000000.0.peg.82.
- (2R,3R,4S,5R,6R)-3,4,5-trihydroxy-6-(hydroxymethyl)oxan-2-yl phosphate + UDPglucose <=> D-Glucose 1-phosphate + UDP-D-galactose(2-) in the cytosol. UDPglucose--hexose-1-phosphate uridylyltransferase (EC 2.7.7.12), no gene assigned.
- D-Glucose 1-phosphate <=> D-Glucose 6-phosphate in the cytosol. phosphoglucomutase (EC 5.4.2.2), encoded by 0000000.0.peg.1886.
- aldehydo-D-xylose <=> D-xylulose in the cytosol. xylose isomerase (EC 5.3.1.5), encoded by 0000000.0.peg.2228.
- ATP + D-xylulose => ADP + H+ + D-xylulose 5-phosphate(2-) in the cytosol. xylulokinase (EC 2.7.1.17), encoded by 0000000.0.peg.2227.

Genes: 0000000.0.peg.3142, 0000000.0.peg.1917, 0000000.0.peg.1738, 0000000.0.peg.2008, 0000000.0.peg.2401, 0000000.0.peg.3277, 0000000.0.peg.3341, 0000000.0.peg.987, 0000000.0.peg.1406, 0000000.0.peg.175, 0000000.0.peg.1158, 0000000.0.peg.1408, 0000000.0.peg.1280, 0000000.0.peg.2826, 0000000.0.peg.2986, 0000000.0.peg.209, 0000000.0.peg.1074, 0000000.0.peg.1579, 0000000.0.peg.1737, 0000000.0.peg.2247, 0000000.0.peg.3141, 0000000.0.peg.1085, 0000000.0.peg.1899, 0000000.0.peg.2344, 0000000.0.peg.2680, 0000000.0.peg.3059, 0000000.0.peg.3067, 0000000.0.peg.570, 0000000.0.peg.579, 0000000.0.peg.580, 0000000.0.peg.584, 0000000.0.peg.659, 0000000.0.peg.951, 0000000.0.peg.2628, 0000000.0.peg.29, 0000000.0.peg.1175, 0000000.0.peg.1531, 0000000.0.peg.3146, 0000000.0.peg.1118, 0000000.0.peg.1121, 0000000.0.peg.1122, 0000000.0.peg.1532, 0000000.0.peg.3145, 0000000.0.peg.1235, 0000000.0.peg.278, 0000000.0.peg.3176, 0000000.0.peg.1567, 0000000.0.peg.919, 0000000.0.peg.1886, 0000000.0.peg.142, 0000000.0.peg.3325, 0000000.0.peg.3324, 0000000.0.peg.1157, 0000000.0.peg.1159, 0000000.0.peg.3411, 0000000.0.peg.3410, 0000000.0.peg.2627, 0000000.0.peg.2249, 0000000.0.peg.1197, 0000000.0.peg.1202, 0000000.0.peg.2162, 0000000.0.peg.2386, 0000000.0.peg.82, 0000000.0.peg.2228, 0000000.0.peg.2227